gondoate biosynthesis (anaerobic) in an organism or community that the file does not name
Subsystem of Andres (Talon-Jost/SynCom), a genome-scale metabolic model of an organism or community that the file does not name. It holds 56 reactions and 15 genes.

1. Dodecanoyl-[acyl-carrier protein]:malonyl-CoA C-acyltransferase(decarboxylating, oxoacyl- and enoyl-reducing) (rxn05324_c0), EC 2.3.1.86
   H+ + NADH + (2E)-Dodecenoyl-[acp] → NAD + Dodecanoyl-ACP  (cytosol)
   Genes: gnl_DSMZ_unitig_0_quiver_consensus_2598392_2596794 or gnl_DSMZ_unitig_0_quiver_consensus_2883828_2885018 or gnl_DSMZ_unitig_0_quiver_consensus_3470051_3471631 or gnl_DSMZ_unitig_0_quiver_consensus_4185976_4184468 or gnl_DSMZ_unitig_0_quiver_consensus_4565180_4563594 or gnl_DSMZ_unitig_0_quiver_consensus_5260070_5258406 or gnl_DSMZ_unitig_0_quiver_consensus_5873916_5872237 or gnl_DSMZ_unitig_0_quiver_consensus_835956_836534
   KEGG R04724; MetaNetX MNXR109080

2. dodecanoyl-[acyl-carrier-protein]:malonyl-[acyl-carrier-protein] C-acyltransferase (decarboxylating) (rxn05345_c0), EC 2.3.1.86
   H+ + Dodecanoyl-ACP + Malonyl-acyl-carrierprotein- → CO2 + 3-oxotetradecanoyl-acp + ACP  (cytosol)
   Genes: gnl_DSMZ_unitig_0_quiver_consensus_1908170_1906956 or gnl_DSMZ_unitig_0_quiver_consensus_1968596_1969837 or gnl_DSMZ_unitig_0_quiver_consensus_2598392_2596794 or gnl_DSMZ_unitig_0_quiver_consensus_3470051_3471631 or gnl_DSMZ_unitig_0_quiver_consensus_3985814_3987070 or gnl_DSMZ_unitig_0_quiver_consensus_4185976_4184468 or gnl_DSMZ_unitig_0_quiver_consensus_4565180_4563594 or gnl_DSMZ_unitig_0_quiver_consensus_5260070_5258406 or gnl_DSMZ_unitig_0_quiver_consensus_545906_544686 or gnl_DSMZ_unitig_0_quiver_consensus_5873916_5872237 or gnl_DSMZ_unitig_0_quiver_consensus_835956_836534
   KEGG R04726; MetaNetX MNXR109082

3. (3R)-3-Hydroxytetradecanoyl-[acyl-carrier-protein]:NADP+ oxidoreductase (rxn05342_c0), EC 2.3.1.86
   NADP + HMA ⇌ H+ + NADPH + 3-oxotetradecanoyl-acp  (cytosol)
   Genes: gnl_DSMZ_unitig_0_quiver_consensus_1967312_1968049 or gnl_DSMZ_unitig_0_quiver_consensus_2598392_2596794 or gnl_DSMZ_unitig_0_quiver_consensus_3470051_3471631 or gnl_DSMZ_unitig_0_quiver_consensus_4185976_4184468 or gnl_DSMZ_unitig_0_quiver_consensus_4565180_4563594 or gnl_DSMZ_unitig_0_quiver_consensus_5260070_5258406 or gnl_DSMZ_unitig_0_quiver_consensus_5873916_5872237 or gnl_DSMZ_unitig_0_quiver_consensus_835956_836534
   KEGG R04566; MetaNetX MNXR94944

4. (3R)-3-Hydroxybutanoyl-[acyl-carrier-protein] hydro-lyase (rxn05329_c0), EC 4.2.1.59, 4.2.1.58, 4.2.1.60, 4.2.1.61
   (R)-3-Hydroxybutanoyl-[acyl-carrier protein] → H2O + But-2-enoyl-[acyl-carrier protein]  (cytosol)
   Genes: gnl_DSMZ_unitig_0_quiver_consensus_1337740_1338132 or gnl_DSMZ_unitig_0_quiver_consensus_1908697_1908185
   KEGG R04428; MetaNetX MNXR94886

5. Butyryl-[acyl-carrier protein]:malonyl-CoA C-acyltransferase(decarboxylating, oxoacyl- and enoyl-reducing) (rxn05322_c0), EC 2.3.1.86
   H+ + NADH + But-2-enoyl-[acyl-carrier protein] → NAD + Butyryl-ACP  (cytosol)
   Genes: gnl_DSMZ_unitig_0_quiver_consensus_2598392_2596794 or gnl_DSMZ_unitig_0_quiver_consensus_2883828_2885018 or gnl_DSMZ_unitig_0_quiver_consensus_3470051_3471631 or gnl_DSMZ_unitig_0_quiver_consensus_4185976_4184468 or gnl_DSMZ_unitig_0_quiver_consensus_4565180_4563594 or gnl_DSMZ_unitig_0_quiver_consensus_5260070_5258406 or gnl_DSMZ_unitig_0_quiver_consensus_5873916_5872237 or gnl_DSMZ_unitig_0_quiver_consensus_835956_836534
   KEGG R04429; MetaNetX MNXR108883

6. butyryl-[acyl-carrier protein]:malonyl-[acyl-carrier-protein] C-acyltransferase (decarboxylating) (rxn05346_c0), EC 2.3.1.86
   H+ + Butyryl-ACP + Malonyl-acyl-carrierprotein- → CO2 + 3-Oxohexanoyl-[acp] + ACP  (cytosol)
   Genes: gnl_DSMZ_unitig_0_quiver_consensus_1908170_1906956 or gnl_DSMZ_unitig_0_quiver_consensus_1968596_1969837 or gnl_DSMZ_unitig_0_quiver_consensus_2598392_2596794 or gnl_DSMZ_unitig_0_quiver_consensus_3470051_3471631 or gnl_DSMZ_unitig_0_quiver_consensus_3985814_3987070 or gnl_DSMZ_unitig_0_quiver_consensus_4185976_4184468 or gnl_DSMZ_unitig_0_quiver_consensus_4565180_4563594 or gnl_DSMZ_unitig_0_quiver_consensus_5260070_5258406 or gnl_DSMZ_unitig_0_quiver_consensus_545906_544686 or gnl_DSMZ_unitig_0_quiver_consensus_5873916_5872237 or gnl_DSMZ_unitig_0_quiver_consensus_835956_836534
   KEGG R04952; MetaNetX MNXR109245

7. (3R)-3-Hydroxyhexanoyl-[acyl-carrier-protein]:NADP+ oxidoreductase (rxn05337_c0), EC 2.3.1.86
   NADP + D-3-Hydroxyhexanoyl-[acp] ⇌ H+ + NADPH + 3-Oxohexanoyl-[acp]  (cytosol)
   Genes: gnl_DSMZ_unitig_0_quiver_consensus_1967312_1968049 or gnl_DSMZ_unitig_0_quiver_consensus_2598392_2596794 or gnl_DSMZ_unitig_0_quiver_consensus_3470051_3471631 or gnl_DSMZ_unitig_0_quiver_consensus_4185976_4184468 or gnl_DSMZ_unitig_0_quiver_consensus_4565180_4563594 or gnl_DSMZ_unitig_0_quiver_consensus_5260070_5258406 or gnl_DSMZ_unitig_0_quiver_consensus_5873916_5872237 or gnl_DSMZ_unitig_0_quiver_consensus_835956_836534
   KEGG R04953; MetaNetX MNXR94952

8. 3-hydroxyacyl-[acyl-carrier-protein] dehydratase (n-C4:0) (rxn07981_c0), EC 4.2.1.59, 4.2.1.58, 4.2.1.60, 4.2.1.61
   (R)-3-Hydroxyacyl-[acyl-carrier protein] ⇌ H2O + But-2-enoyl-[acyl-carrier protein]  (cytosol)
   Genes: gnl_DSMZ_unitig_0_quiver_consensus_1337740_1338132 or gnl_DSMZ_unitig_0_quiver_consensus_1908697_1908185

9. (3R)-3-Hydroxybutanoyl-[acyl-carrier-protein] hydro-lyase (rxn05330_c0), EC 2.3.1.86
   D-3-Hydroxyhexanoyl-[acp] ⇌ H2O + (2E)-Hexenoyl-[acp]  (cytosol)
   Genes: gnl_DSMZ_unitig_0_quiver_consensus_1337740_1338132 or gnl_DSMZ_unitig_0_quiver_consensus_1908697_1908185 or gnl_DSMZ_unitig_0_quiver_consensus_2598392_2596794 or gnl_DSMZ_unitig_0_quiver_consensus_3470051_3471631 or gnl_DSMZ_unitig_0_quiver_consensus_4185976_4184468 or gnl_DSMZ_unitig_0_quiver_consensus_4565180_4563594 or gnl_DSMZ_unitig_0_quiver_consensus_5260070_5258406 or gnl_DSMZ_unitig_0_quiver_consensus_5873916_5872237 or gnl_DSMZ_unitig_0_quiver_consensus_835956_836534
   KEGG R04954; MetaNetX MNXR94887

10. Hexanoyl-[acyl-carrier protein]:malonyl-CoA C-acyltransferase(decarboxylating, oxoacyl- and enoyl-reducing) (rxn05326_c0), EC 2.3.1.86
   H+ + NADH + (2E)-Hexenoyl-[acp] → NAD + Hexanoyl-ACP  (cytosol)
   Genes: gnl_DSMZ_unitig_0_quiver_consensus_2598392_2596794 or gnl_DSMZ_unitig_0_quiver_consensus_2883828_2885018 or gnl_DSMZ_unitig_0_quiver_consensus_3470051_3471631 or gnl_DSMZ_unitig_0_quiver_consensus_4185976_4184468 or gnl_DSMZ_unitig_0_quiver_consensus_4565180_4563594 or gnl_DSMZ_unitig_0_quiver_consensus_5260070_5258406 or gnl_DSMZ_unitig_0_quiver_consensus_5873916_5872237 or gnl_DSMZ_unitig_0_quiver_consensus_835956_836534
   KEGG R04955; MetaNetX MNXR109246

11. hexanoyl-[acyl-carrier protein]:malonyl-[acyl-carrier-protein] C-acyltransferase (decarboxylating) (rxn05350_c0), EC 2.3.1.86
   H+ + Hexanoyl-ACP + Malonyl-acyl-carrierprotein- → CO2 + 3-oxooctanoyl-acp + ACP  (cytosol)
   Genes: gnl_DSMZ_unitig_0_quiver_consensus_1908170_1906956 or gnl_DSMZ_unitig_0_quiver_consensus_1968596_1969837 or gnl_DSMZ_unitig_0_quiver_consensus_2598392_2596794 or gnl_DSMZ_unitig_0_quiver_consensus_3470051_3471631 or gnl_DSMZ_unitig_0_quiver_consensus_3985814_3987070 or gnl_DSMZ_unitig_0_quiver_consensus_4185976_4184468 or gnl_DSMZ_unitig_0_quiver_consensus_4565180_4563594 or gnl_DSMZ_unitig_0_quiver_consensus_5260070_5258406 or gnl_DSMZ_unitig_0_quiver_consensus_545906_544686 or gnl_DSMZ_unitig_0_quiver_consensus_5873916_5872237 or gnl_DSMZ_unitig_0_quiver_consensus_835956_836534
   KEGG R04957; MetaNetX MNXR109248

12. (3R)-3-Hydroxyoctanoyl-[acyl-carrier-protein]:NADP+ oxidoreductase (rxn05341_c0), EC 2.3.1.86
   NADP + (R)-3-Hydroxyoctanoyl-[acyl-carrier protein] ⇌ H+ + NADPH + 3-oxooctanoyl-acp  (cytosol)
   Genes: gnl_DSMZ_unitig_0_quiver_consensus_1967312_1968049 or gnl_DSMZ_unitig_0_quiver_consensus_2598392_2596794 or gnl_DSMZ_unitig_0_quiver_consensus_3470051_3471631 or gnl_DSMZ_unitig_0_quiver_consensus_4185976_4184468 or gnl_DSMZ_unitig_0_quiver_consensus_4565180_4563594 or gnl_DSMZ_unitig_0_quiver_consensus_5260070_5258406 or gnl_DSMZ_unitig_0_quiver_consensus_5873916_5872237 or gnl_DSMZ_unitig_0_quiver_consensus_835956_836534
   KEGG R04536; MetaNetX MNXR94953

13. (3R)-3-Hydroxypalmitoyl-[acyl-carrier-protein] hydro-lyase (rxn05332_c0), EC 2.3.1.86
   R-3-hydroxypalmitoyl-acyl-carrierprotein- ⇌ H2O + (2E)-Hexadecenoyl-[acp]  (cytosol)
   Genes: gnl_DSMZ_unitig_0_quiver_consensus_1337740_1338132 or gnl_DSMZ_unitig_0_quiver_consensus_1908697_1908185 or gnl_DSMZ_unitig_0_quiver_consensus_2598392_2596794 or gnl_DSMZ_unitig_0_quiver_consensus_3470051_3471631 or gnl_DSMZ_unitig_0_quiver_consensus_4185976_4184468 or gnl_DSMZ_unitig_0_quiver_consensus_4565180_4563594 or gnl_DSMZ_unitig_0_quiver_consensus_5260070_5258406 or gnl_DSMZ_unitig_0_quiver_consensus_5873916_5872237 or gnl_DSMZ_unitig_0_quiver_consensus_835956_836534
   KEGG R04544; MetaNetX MNXR94881

14. Hexadecanoyl-[acyl-carrier protein]:malonyl-CoA C-acyltransferase(decarboxylating, oxoacyl- and enoyl-reducing) (rxn05328_c0), EC 2.3.1.86
   H+ + NADH + (2E)-Hexadecenoyl-[acp] → NAD + hexadecanoyl-acp  (cytosol)
   Genes: gnl_DSMZ_unitig_0_quiver_consensus_2598392_2596794 or gnl_DSMZ_unitig_0_quiver_consensus_2883828_2885018 or gnl_DSMZ_unitig_0_quiver_consensus_3470051_3471631 or gnl_DSMZ_unitig_0_quiver_consensus_4185976_4184468 or gnl_DSMZ_unitig_0_quiver_consensus_4565180_4563594 or gnl_DSMZ_unitig_0_quiver_consensus_5260070_5258406 or gnl_DSMZ_unitig_0_quiver_consensus_5873916_5872237 or gnl_DSMZ_unitig_0_quiver_consensus_835956_836534
   KEGG R04969; MetaNetX MNXR109258

15. trans hexadecenoyl-[acp] reductase (rxn08392_c0), EC 1.3.1.9
   H+ + NADH + (2E)-Hexadecenoyl-[acp] → NAD + Palmitoyl-ACP  (cytosol)
   Genes: gnl_DSMZ_unitig_0_quiver_consensus_2883828_2885018

16. 3-oxoacyl-[acyl-carrier-protein] synthase (n-C18:0) (rxn08001_c0), EC 2.3.1.179, 2.3.1.41
   H+ + Malonyl-acyl-carrierprotein- + Palmitoyl-ACP → CO2 + ACP + 3-Oxooctadecanoyl-[acyl-carrier protein]  (cytosol)
   Genes: gnl_DSMZ_unitig_0_quiver_consensus_1908170_1906956 or gnl_DSMZ_unitig_0_quiver_consensus_1968596_1969837 or gnl_DSMZ_unitig_0_quiver_consensus_3985814_3987070 or gnl_DSMZ_unitig_0_quiver_consensus_545906_544686

17. 3-oxoacyl-[acyl-carrier-protein] reductase (n-C18:0) (rxn07992_c0), EC 1.1.1.100
   H+ + NADPH + 3-Oxooctadecanoyl-[acyl-carrier protein] ⇌ NADP + R-3-Hydroxyoctadecanoyl-acyl-carrierprotein-  (cytosol)
   Genes: gnl_DSMZ_unitig_0_quiver_consensus_1967312_1968049

18. 3-hydroxyacyl-[acyl-carrier-protein] dehydratase (n-C18:0) (rxn07979_c0), EC 4.2.1.59, 4.2.1.58, 4.2.1.60, 4.2.1.61
   R-3-Hydroxyoctadecanoyl-acyl-carrierprotein- → H2O + trans-octadec-2-enoyl-[acyl-carrier protein]  (cytosol)
   Genes: gnl_DSMZ_unitig_0_quiver_consensus_1337740_1338132 or gnl_DSMZ_unitig_0_quiver_consensus_1908697_1908185
   KEGG R07764; MetaNetX MNXR94883

19. (3R)-3-Hydroxybutanoyl-[acyl-carrier-protein] hydro-lyase (rxn05334_c0), EC 2.3.1.86
   (R)-3-Hydroxyoctanoyl-[acyl-carrier protein] → H2O + (2E)-Octenoyl-[acp]  (cytosol)
   Genes: gnl_DSMZ_unitig_0_quiver_consensus_1337740_1338132 or gnl_DSMZ_unitig_0_quiver_consensus_1908697_1908185 or gnl_DSMZ_unitig_0_quiver_consensus_2598392_2596794 or gnl_DSMZ_unitig_0_quiver_consensus_3470051_3471631 or gnl_DSMZ_unitig_0_quiver_consensus_4185976_4184468 or gnl_DSMZ_unitig_0_quiver_consensus_4565180_4563594 or gnl_DSMZ_unitig_0_quiver_consensus_5260070_5258406 or gnl_DSMZ_unitig_0_quiver_consensus_5873916_5872237 or gnl_DSMZ_unitig_0_quiver_consensus_835956_836534
   KEGG R04537; MetaNetX MNXR94888

20. Octanoyl-[acyl-carrier protein]:malonyl-CoA C-acyltransferase(decarboxylating, oxoacyl- and enoyl-reducing) (rxn05325_c0), EC 2.3.1.86
   H+ + NADH + (2E)-Octenoyl-[acp] → NAD + Octanoyl-ACP  (cytosol)
   Genes: gnl_DSMZ_unitig_0_quiver_consensus_2598392_2596794 or gnl_DSMZ_unitig_0_quiver_consensus_2883828_2885018 or gnl_DSMZ_unitig_0_quiver_consensus_3470051_3471631 or gnl_DSMZ_unitig_0_quiver_consensus_4185976_4184468 or gnl_DSMZ_unitig_0_quiver_consensus_4565180_4563594 or gnl_DSMZ_unitig_0_quiver_consensus_5260070_5258406 or gnl_DSMZ_unitig_0_quiver_consensus_5873916_5872237 or gnl_DSMZ_unitig_0_quiver_consensus_835956_836534
   KEGG R04958; MetaNetX MNXR109249

21. Octanoyl-[acyl-carrier protein]:malonyl-[acyl-carrier-protein] C-acyltransferase (decarboxylating) (rxn05343_c0), EC 2.3.1.86
   H+ + Octanoyl-ACP + Malonyl-acyl-carrierprotein- → CO2 + 3-oxodecanoyl-acp + ACP  (cytosol)
   Genes: gnl_DSMZ_unitig_0_quiver_consensus_1908170_1906956 or gnl_DSMZ_unitig_0_quiver_consensus_1968596_1969837 or gnl_DSMZ_unitig_0_quiver_consensus_2598392_2596794 or gnl_DSMZ_unitig_0_quiver_consensus_3470051_3471631 or gnl_DSMZ_unitig_0_quiver_consensus_3985814_3987070 or gnl_DSMZ_unitig_0_quiver_consensus_4185976_4184468 or gnl_DSMZ_unitig_0_quiver_consensus_4565180_4563594 or gnl_DSMZ_unitig_0_quiver_consensus_5260070_5258406 or gnl_DSMZ_unitig_0_quiver_consensus_545906_544686 or gnl_DSMZ_unitig_0_quiver_consensus_5873916_5872237 or gnl_DSMZ_unitig_0_quiver_consensus_835956_836534
   KEGG R04960; MetaNetX MNXR109251

22. (3R)-3-Hydroxydecanoyl-[acyl-carrier-protein]:NADP+ oxidoreductase (rxn05338_c0), EC 2.3.1.86
   H+ + NADPH + 3-oxodecanoyl-acp → NADP + (R)-3-Hydroxydecanoyl-[acyl-carrier protein]  (cytosol)
   Genes: gnl_DSMZ_unitig_0_quiver_consensus_1967312_1968049 or gnl_DSMZ_unitig_0_quiver_consensus_2598392_2596794 or gnl_DSMZ_unitig_0_quiver_consensus_3470051_3471631 or gnl_DSMZ_unitig_0_quiver_consensus_4185976_4184468 or gnl_DSMZ_unitig_0_quiver_consensus_4565180_4563594 or gnl_DSMZ_unitig_0_quiver_consensus_5260070_5258406 or gnl_DSMZ_unitig_0_quiver_consensus_5873916_5872237 or gnl_DSMZ_unitig_0_quiver_consensus_835956_836534
   KEGG R04534; MetaNetX MNXR94941

23. (3R)-3-Hydroxybutanoyl-[acyl-carrier-protein] hydro-lyase (rxn05333_c0), EC 2.3.1.86
   (R)-3-Hydroxydecanoyl-[acyl-carrier protein] ⇌ H2O + (2E)-Decenoyl-[acp]  (cytosol)
   Genes: gnl_DSMZ_unitig_0_quiver_consensus_1337740_1338132 or gnl_DSMZ_unitig_0_quiver_consensus_1908697_1908185 or gnl_DSMZ_unitig_0_quiver_consensus_2598392_2596794 or gnl_DSMZ_unitig_0_quiver_consensus_3470051_3471631 or gnl_DSMZ_unitig_0_quiver_consensus_4185976_4184468 or gnl_DSMZ_unitig_0_quiver_consensus_4565180_4563594 or gnl_DSMZ_unitig_0_quiver_consensus_5260070_5258406 or gnl_DSMZ_unitig_0_quiver_consensus_5873916_5872237 or gnl_DSMZ_unitig_0_quiver_consensus_835956_836534
   KEGG R04535; MetaNetX MNXR94876

24. Decanoyl-[acyl-carrier protein]:malonyl-CoA C-acyltransferase(decarboxylating, oxoacyl- and enoyl-reducing) (rxn05327_c0), EC 2.3.1.86
   H+ + NADH + (2E)-Decenoyl-[acp] → NAD + Decanoyl-ACP  (cytosol)
   Genes: gnl_DSMZ_unitig_0_quiver_consensus_2598392_2596794 or gnl_DSMZ_unitig_0_quiver_consensus_2883828_2885018 or gnl_DSMZ_unitig_0_quiver_consensus_3470051_3471631 or gnl_DSMZ_unitig_0_quiver_consensus_4185976_4184468 or gnl_DSMZ_unitig_0_quiver_consensus_4565180_4563594 or gnl_DSMZ_unitig_0_quiver_consensus_5260070_5258406 or gnl_DSMZ_unitig_0_quiver_consensus_5873916_5872237 or gnl_DSMZ_unitig_0_quiver_consensus_835956_836534
   KEGG R04961; MetaNetX MNXR109252

25. Decanoyl-[acyl-carrier protein]:malonyl-[acyl-carrier-protein] C-acyltransferase (decarboxylating) (rxn05348_c0), EC 2.3.1.86
   H+ + Decanoyl-ACP + Malonyl-acyl-carrierprotein- → CO2 + 3-oxododecanoyl-acp + ACP  (cytosol)
   Genes: gnl_DSMZ_unitig_0_quiver_consensus_1908170_1906956 or gnl_DSMZ_unitig_0_quiver_consensus_1968596_1969837 or gnl_DSMZ_unitig_0_quiver_consensus_2598392_2596794 or gnl_DSMZ_unitig_0_quiver_consensus_3470051_3471631 or gnl_DSMZ_unitig_0_quiver_consensus_3985814_3987070 or gnl_DSMZ_unitig_0_quiver_consensus_4185976_4184468 or gnl_DSMZ_unitig_0_quiver_consensus_4565180_4563594 or gnl_DSMZ_unitig_0_quiver_consensus_5260070_5258406 or gnl_DSMZ_unitig_0_quiver_consensus_545906_544686 or gnl_DSMZ_unitig_0_quiver_consensus_5873916_5872237 or gnl_DSMZ_unitig_0_quiver_consensus_835956_836534
   KEGG R04963; MetaNetX MNXR109254

26. (3R)-3-Hydroxydodecanoyl-[acyl-carrier-protein]:NADP+ oxidoreductase (rxn05340_c0), EC 2.3.1.86
   NADP + D-3-Hydroxydodecanoyl-[acp] ⇌ H+ + NADPH + 3-oxododecanoyl-acp  (cytosol)
   Genes: gnl_DSMZ_unitig_0_quiver_consensus_1967312_1968049 or gnl_DSMZ_unitig_0_quiver_consensus_2598392_2596794 or gnl_DSMZ_unitig_0_quiver_consensus_3470051_3471631 or gnl_DSMZ_unitig_0_quiver_consensus_4185976_4184468 or gnl_DSMZ_unitig_0_quiver_consensus_4565180_4563594 or gnl_DSMZ_unitig_0_quiver_consensus_5260070_5258406 or gnl_DSMZ_unitig_0_quiver_consensus_5873916_5872237 or gnl_DSMZ_unitig_0_quiver_consensus_835956_836534
   KEGG R04964; MetaNetX MNXR94942

27. (3R)-3-Hydroxypalmitoyl-[acyl-carrier-protein] hydro-lyase (rxn05335_c0), EC 2.3.1.86
   HMA ⇌ H2O + (2E)-Tetradecenoyl-[acp]  (cytosol)
   Genes: gnl_DSMZ_unitig_0_quiver_consensus_1337740_1338132 or gnl_DSMZ_unitig_0_quiver_consensus_1908697_1908185 or gnl_DSMZ_unitig_0_quiver_consensus_2598392_2596794 or gnl_DSMZ_unitig_0_quiver_consensus_3470051_3471631 or gnl_DSMZ_unitig_0_quiver_consensus_4185976_4184468 or gnl_DSMZ_unitig_0_quiver_consensus_4565180_4563594 or gnl_DSMZ_unitig_0_quiver_consensus_5260070_5258406 or gnl_DSMZ_unitig_0_quiver_consensus_5873916_5872237 or gnl_DSMZ_unitig_0_quiver_consensus_835956_836534
   KEGG R04568; MetaNetX MNXR94879

28. Tetradecanoyl-[acyl-carrier protein]:malonyl-CoA C-acyltransferase(decarboxylating, oxoacyl- and enoyl-reducing) (rxn05323_c0), EC 2.3.1.86
   H+ + NADH + (2E)-Tetradecenoyl-[acp] → NAD + Myristoyl-ACP  (cytosol)
   Genes: gnl_DSMZ_unitig_0_quiver_consensus_2598392_2596794 or gnl_DSMZ_unitig_0_quiver_consensus_2883828_2885018 or gnl_DSMZ_unitig_0_quiver_consensus_3470051_3471631 or gnl_DSMZ_unitig_0_quiver_consensus_4185976_4184468 or gnl_DSMZ_unitig_0_quiver_consensus_4565180_4563594 or gnl_DSMZ_unitig_0_quiver_consensus_5260070_5258406 or gnl_DSMZ_unitig_0_quiver_consensus_5873916_5872237 or gnl_DSMZ_unitig_0_quiver_consensus_835956_836534
   KEGG R04966; MetaNetX MNXR109255

29. Tetradecanoyl-[acyl-carrier protein]:malonyl-[acyl-carrier-protein] C-acyltransferase (decarboxylating) (rxn05344_c0), EC 2.3.1.86
   H+ + Myristoyl-ACP + Malonyl-acyl-carrierprotein- → CO2 + 3-oxohexadecanoyl-acp + ACP  (cytosol)
   Genes: gnl_DSMZ_unitig_0_quiver_consensus_1908170_1906956 or gnl_DSMZ_unitig_0_quiver_consensus_1968596_1969837 or gnl_DSMZ_unitig_0_quiver_consensus_2598392_2596794 or gnl_DSMZ_unitig_0_quiver_consensus_3470051_3471631 or gnl_DSMZ_unitig_0_quiver_consensus_3985814_3987070 or gnl_DSMZ_unitig_0_quiver_consensus_4185976_4184468 or gnl_DSMZ_unitig_0_quiver_consensus_4565180_4563594 or gnl_DSMZ_unitig_0_quiver_consensus_5260070_5258406 or gnl_DSMZ_unitig_0_quiver_consensus_545906_544686 or gnl_DSMZ_unitig_0_quiver_consensus_5873916_5872237 or gnl_DSMZ_unitig_0_quiver_consensus_835956_836534
   KEGG R04968; MetaNetX MNXR109257

30. (3R)-3-Hydroxypalmitoyl-[acyl-carrier-protein]:NADP+ oxidoreductase (rxn05336_c0), EC 2.3.1.86
   NADP + R-3-hydroxypalmitoyl-acyl-carrierprotein- ⇌ H+ + NADPH + 3-oxohexadecanoyl-acp  (cytosol)
   Genes: gnl_DSMZ_unitig_0_quiver_consensus_1967312_1968049 or gnl_DSMZ_unitig_0_quiver_consensus_2598392_2596794 or gnl_DSMZ_unitig_0_quiver_consensus_3470051_3471631 or gnl_DSMZ_unitig_0_quiver_consensus_4185976_4184468 or gnl_DSMZ_unitig_0_quiver_consensus_4565180_4563594 or gnl_DSMZ_unitig_0_quiver_consensus_5260070_5258406 or gnl_DSMZ_unitig_0_quiver_consensus_5873916_5872237 or gnl_DSMZ_unitig_0_quiver_consensus_835956_836534
   KEGG R04543; MetaNetX MNXR94946

31. (3R)-3-Hydroxybutanoyl-[acyl-carrier protein]:NADP+ oxidoreductase (rxn05339_c0), EC 2.3.1.86
   NADP + (R)-3-Hydroxybutanoyl-[acyl-carrier protein] ⇌ H+ + NADPH + Acetoacetyl-ACP  (cytosol)
   Genes: gnl_DSMZ_unitig_0_quiver_consensus_1967312_1968049 or gnl_DSMZ_unitig_0_quiver_consensus_2598392_2596794 or gnl_DSMZ_unitig_0_quiver_consensus_3470051_3471631 or gnl_DSMZ_unitig_0_quiver_consensus_4185976_4184468 or gnl_DSMZ_unitig_0_quiver_consensus_4565180_4563594 or gnl_DSMZ_unitig_0_quiver_consensus_5260070_5258406 or gnl_DSMZ_unitig_0_quiver_consensus_5873916_5872237 or gnl_DSMZ_unitig_0_quiver_consensus_835956_836534
   KEGG R04533; MetaNetX MNXR94951

32. Acyl-[acyl-carrier-protein]:malonyl-[acyl-carrier-protein] C-acyltransferase (decarboxylating) (rxn05347_c0), EC 2.3.1.86
   H+ + Malonyl-acyl-carrierprotein- + Acetyl-ACP → CO2 + Acetoacetyl-ACP + ACP  (cytosol)
   Genes: gnl_DSMZ_unitig_0_quiver_consensus_1908170_1906956 or gnl_DSMZ_unitig_0_quiver_consensus_1968596_1969837 or gnl_DSMZ_unitig_0_quiver_consensus_2598392_2596794 or gnl_DSMZ_unitig_0_quiver_consensus_3470051_3471631 or gnl_DSMZ_unitig_0_quiver_consensus_3985814_3987070 or gnl_DSMZ_unitig_0_quiver_consensus_4185976_4184468 or gnl_DSMZ_unitig_0_quiver_consensus_4565180_4563594 or gnl_DSMZ_unitig_0_quiver_consensus_5260070_5258406 or gnl_DSMZ_unitig_0_quiver_consensus_545906_544686 or gnl_DSMZ_unitig_0_quiver_consensus_5873916_5872237 or gnl_DSMZ_unitig_0_quiver_consensus_835956_836534
   KEGG R04355; MetaNetX MNXR100912

33. acyl-[acyl-carrier-protein]:NAD+ oxidoreductase (rxn05994_c0), EC 1.3.1.9
   H+ + NADH + trans-2,3-Dehydroacyl-[acyl-carrier protein] → NAD + Acyl-[acyl-carrier protein]  (cytosol)
   Genes: gnl_DSMZ_unitig_0_quiver_consensus_2883828_2885018
   KEGG R01403; MetaNetX MNXR106970

34. (3R)-3-Hydroxypalmitoyl-[acyl-carrier protein] hydro-lyase (rxn06698_c0), EC 4.2.1.59, 4.2.1.58, 4.2.1.60, 4.2.1.61
   R-3-hydroxypalmitoyl-acyl-carrierprotein- ⇌ H2O + 2-Hexadecenoyl-[acyl-carrier protein]  (cytosol)
   Genes: gnl_DSMZ_unitig_0_quiver_consensus_1337740_1338132 or gnl_DSMZ_unitig_0_quiver_consensus_1908697_1908185

35. rxn07579 (rxn07579_c0), EC 1.3.1.9
   H+ + NADH + (2E)-Octadecenoyl-[acp] → NAD + Stearoyl-[acyl-carrier protein]  (cytosol)
   Genes: gnl_DSMZ_unitig_0_quiver_consensus_2883828_2885018
   KEGG R07765; MetaNetX MNXR111353

36. 3-oxoacyl-[acyl-carrier-protein] synthase (n-C12:1) (rxn07997_c0), EC 2.3.1.179, 2.3.1.41
   H+ + Malonyl-acyl-carrierprotein- + cis-dec-3-enoyl-[acyl-carrier protein] → CO2 + ACP + 3-oxo-cis-dodec-5-enoyl-[acyl-carrier protein]  (cytosol)
   Genes: gnl_DSMZ_unitig_0_quiver_consensus_1908170_1906956 or gnl_DSMZ_unitig_0_quiver_consensus_1968596_1969837 or gnl_DSMZ_unitig_0_quiver_consensus_3985814_3987070 or gnl_DSMZ_unitig_0_quiver_consensus_545906_544686

37. 3-oxoacyl-[acyl-carrier-protein] reductase (n-C12:1) (rxn07987_c0), EC 1.1.1.100
   H+ + NADPH + 3-oxo-cis-dodec-5-enoyl-[acyl-carrier protein] ⇌ NADP + (R)-3-hydroxy-cis-dodec-5-enoyl-[acyl-carrier protein]  (cytosol)
   Genes: gnl_DSMZ_unitig_0_quiver_consensus_1967312_1968049

38. 3-hydroxyacyl-[acyl-carrier-protein] dehydratase (n-C12:1) (rxn07976_c0), EC 4.2.1.59, 4.2.1.58, 4.2.1.60, 4.2.1.61
   (R)-3-hydroxy-cis-dodec-5-enoyl-[acyl-carrier protein] → H2O + trans-3-cis-5-dodecenoyl-[acyl-carrier protein]  (cytosol)
   Genes: gnl_DSMZ_unitig_0_quiver_consensus_1337740_1338132 or gnl_DSMZ_unitig_0_quiver_consensus_1908697_1908185

39. enoyl-[acyl-carrier-protein] reductase (NADH) (n-C12:1) (rxn08386_c0), EC 1.3.1.9
   H+ + NADH + trans-3-cis-5-dodecenoyl-[acyl-carrier protein] ⇌ NAD + cis-dodec-5-enoyl-[acyl-carrier protein]  (cytosol)
   Genes: gnl_DSMZ_unitig_0_quiver_consensus_2883828_2885018

40. 3-oxoacyl-[acyl-carrier-protein] synthase (n-C14:1) (rxn07998_c0), EC 2.3.1.179, 2.3.1.41
   H+ + Malonyl-acyl-carrierprotein- + cis-dodec-5-enoyl-[acyl-carrier protein] → CO2 + ACP + 3-oxo-cis-myristol-7-eoyl-[acyl-carrier protein]  (cytosol)
   Genes: gnl_DSMZ_unitig_0_quiver_consensus_1908170_1906956 or gnl_DSMZ_unitig_0_quiver_consensus_1968596_1969837 or gnl_DSMZ_unitig_0_quiver_consensus_3985814_3987070 or gnl_DSMZ_unitig_0_quiver_consensus_545906_544686

41. 3-oxoacyl-[acyl-carrier-protein] reductase (n-C14:1) (rxn07989_c0), EC 1.1.1.100
   H+ + NADPH + 3-oxo-cis-myristol-7-eoyl-[acyl-carrier protein] ⇌ NADP + (R)-3-hydroxy-cis-myristol-7-eoyl-[acyl-carrier protein]  (cytosol)
   Genes: gnl_DSMZ_unitig_0_quiver_consensus_1967312_1968049

42. 3-hydroxyacyl-[acyl-carrier-protein] dehydratase (n-C14:1) (rxn07977_c0), EC 4.2.1.59, 4.2.1.58, 4.2.1.60, 4.2.1.61
   (R)-3-hydroxy-cis-myristol-7-eoyl-[acyl-carrier protein] → H2O + trans-3-cis-7-myristoleoyl-[acyl-carrier protein]  (cytosol)
   Genes: gnl_DSMZ_unitig_0_quiver_consensus_1337740_1338132 or gnl_DSMZ_unitig_0_quiver_consensus_1908697_1908185

43. enoyl-[acyl-carrier-protein] reductase (NADH) (n-C14:1) (rxn08390_c0), EC 1.3.1.9
   H+ + NADH + trans-3-cis-7-myristoleoyl-[acyl-carrier protein] ⇌ NAD + Tetradecenoyl-ACP  (cytosol)
   Genes: gnl_DSMZ_unitig_0_quiver_consensus_2883828_2885018

44. 3-oxoacyl-[acyl-carrier-protein] synthase (n-C16:1) (rxn08000_c0), EC 2.3.1.179, 2.3.1.41
   H+ + Malonyl-acyl-carrierprotein- + Tetradecenoyl-ACP → CO2 + ACP + 3-oxo-cis-palm-9-eoyl-[acyl-carrier protein]  (cytosol)
   Genes: gnl_DSMZ_unitig_0_quiver_consensus_1908170_1906956 or gnl_DSMZ_unitig_0_quiver_consensus_1968596_1969837 or gnl_DSMZ_unitig_0_quiver_consensus_3985814_3987070 or gnl_DSMZ_unitig_0_quiver_consensus_545906_544686

45. 3-oxoacyl-[acyl-carrier-protein] reductase (n-C16:1) (rxn07991_c0), EC 1.1.1.100
   H+ + NADPH + 3-oxo-cis-palm-9-eoyl-[acyl-carrier protein] ⇌ NADP + (R)-3-hydroxy-cis-palm-9-eoyl-[acyl-carrier protein]  (cytosol)
   Genes: gnl_DSMZ_unitig_0_quiver_consensus_1967312_1968049

46. 3-hydroxyacyl-[acyl-carrier-protein] dehydratase (n-C16:1) (rxn07978_c0), EC 4.2.1.59, 4.2.1.58, 4.2.1.60, 4.2.1.61
   (R)-3-hydroxy-cis-palm-9-eoyl-[acyl-carrier protein] → H2O + trans-3-cis-9-palmitoleoyl-[acyl-carrier protein]  (cytosol)
   Genes: gnl_DSMZ_unitig_0_quiver_consensus_1337740_1338132 or gnl_DSMZ_unitig_0_quiver_consensus_1908697_1908185

47. enoyl-[acyl-carrier-protein] reductase (NADH) (n-C16:1) (rxn08394_c0), EC 1.3.1.9
   H+ + NADH + trans-3-cis-9-palmitoleoyl-[acyl-carrier protein] ⇌ NAD + Hexadecenoyl-ACP  (cytosol)
   Genes: gnl_DSMZ_unitig_0_quiver_consensus_2883828_2885018

48. 3-oxoacyl-[acyl-carrier-protein] synthase (n-C18:1) (rxn08002_c0), EC 2.3.1.179, 2.3.1.41
   H+ + Malonyl-acyl-carrierprotein- + Hexadecenoyl-ACP → CO2 + ACP + 3-oxo-cis-vacc-11-enoyl-[acyl-carrier protein]  (cytosol)
   Genes: gnl_DSMZ_unitig_0_quiver_consensus_1908170_1906956 or gnl_DSMZ_unitig_0_quiver_consensus_1968596_1969837 or gnl_DSMZ_unitig_0_quiver_consensus_3985814_3987070 or gnl_DSMZ_unitig_0_quiver_consensus_545906_544686

49. 3-oxoacyl-[acyl-carrier-protein] reductase (n-C18:1) (rxn07993_c0), EC 1.1.1.100
   H+ + NADPH + 3-oxo-cis-vacc-11-enoyl-[acyl-carrier protein] ⇌ NADP + (R)-3-hydroxy-cis-vacc-11-enoyl-[acyl-carrier protein]  (cytosol)
   Genes: gnl_DSMZ_unitig_0_quiver_consensus_1967312_1968049

50. 3-hydroxyacyl-[acyl-carrier-protein] dehydratase (n-C18:1) (rxn07980_c0), EC 4.2.1.59, 4.2.1.58, 4.2.1.60, 4.2.1.61
   (R)-3-hydroxy-cis-vacc-11-enoyl-[acyl-carrier protein] → H2O + trans-3-cis-11-vacceoyl-[acyl-carrier protein]  (cytosol)
   Genes: gnl_DSMZ_unitig_0_quiver_consensus_1337740_1338132 or gnl_DSMZ_unitig_0_quiver_consensus_1908697_1908185

51. enoyl-[acyl-carrier-protein] reductase (NADH) (n-C18:1) (rxn08398_c0), EC 1.3.1.9
   H+ + NADH + trans-3-cis-11-vacceoyl-[acyl-carrier protein] ⇌ NAD + Octadecenoyl-ACP  (cytosol)
   Genes: gnl_DSMZ_unitig_0_quiver_consensus_2883828_2885018

52. b-ketoacyl synthetase (Iso-C14:0) (rxn13667_c0), EC 2.3.1.179, 2.3.1.41
   12 H+ + 8 NADPH + 4 Malonyl-acyl-carrierprotein- + Iso-C6:0 ACP → 4 H2O + 4 CO2 + 8 NADP + 4 ACP + Iso-C14:0 ACP  (cytosol)
   Genes: gnl_DSMZ_unitig_0_quiver_consensus_1908170_1906956 or gnl_DSMZ_unitig_0_quiver_consensus_1968596_1969837 or gnl_DSMZ_unitig_0_quiver_consensus_3985814_3987070 or gnl_DSMZ_unitig_0_quiver_consensus_545906_544686

53. b-ketoacyl synthetase (Iso-C15:0) (rxn13668_c0), EC 2.3.1.179, 2.3.1.41
   12 H+ + 8 NADPH + 4 Malonyl-acyl-carrierprotein- + Iso-C7:0 ACP → 4 H2O + 4 CO2 + 8 NADP + 4 ACP + iso-C15:0 ACP  (cytosol)
   Genes: gnl_DSMZ_unitig_0_quiver_consensus_1908170_1906956 or gnl_DSMZ_unitig_0_quiver_consensus_1968596_1969837 or gnl_DSMZ_unitig_0_quiver_consensus_3985814_3987070 or gnl_DSMZ_unitig_0_quiver_consensus_545906_544686

54. b-ketoacyl synthetase (C15:0) (rxn13669_c0), EC 2.3.1.179, 2.3.1.41
   15 H+ + 10 NADPH + 5 Malonyl-acyl-carrierprotein- + Fatty Acid (n-C5:0 ACP) → 5 H2O + 5 CO2 + 10 NADP + 5 ACP + pentadecanoyl-ACP (n-C15:0ACP)  (cytosol)
   Genes: gnl_DSMZ_unitig_0_quiver_consensus_1908170_1906956 or gnl_DSMZ_unitig_0_quiver_consensus_1968596_1969837 or gnl_DSMZ_unitig_0_quiver_consensus_3985814_3987070 or gnl_DSMZ_unitig_0_quiver_consensus_545906_544686

55. b-ketoacyl synthetase (Iso-C16:0) (rxn13671_c0), EC 2.3.1.179, 2.3.1.41
   15 H+ + 10 NADPH + 5 Malonyl-acyl-carrierprotein- + Iso-C6:0 ACP → 5 H2O + 5 CO2 + 10 NADP + 5 ACP + Iso-C16:0 ACP  (cytosol)
   Genes: gnl_DSMZ_unitig_0_quiver_consensus_1908170_1906956 or gnl_DSMZ_unitig_0_quiver_consensus_1968596_1969837 or gnl_DSMZ_unitig_0_quiver_consensus_3985814_3987070 or gnl_DSMZ_unitig_0_quiver_consensus_545906_544686

56. b-ketoacyl synthetase (C17:0) (rxn13673_c0), EC 2.3.1.179, 2.3.1.41
   18 H+ + 12 NADPH + 6 Malonyl-acyl-carrierprotein- + Fatty Acid (n-C5:0 ACP) → 6 H2O + 6 CO2 + 12 NADP + 6 ACP + heptadecanoyl-ACP (n-C17:0ACP)  (cytosol)
   Genes: gnl_DSMZ_unitig_0_quiver_consensus_1908170_1906956 or gnl_DSMZ_unitig_0_quiver_consensus_1968596_1969837 or gnl_DSMZ_unitig_0_quiver_consensus_3985814_3987070 or gnl_DSMZ_unitig_0_quiver_consensus_545906_544686

Genes: gnl_DSMZ_unitig_0_quiver_consensus_2598392_2596794, gnl_DSMZ_unitig_0_quiver_consensus_2883828_2885018, gnl_DSMZ_unitig_0_quiver_consensus_3470051_3471631, gnl_DSMZ_unitig_0_quiver_consensus_4185976_4184468, gnl_DSMZ_unitig_0_quiver_consensus_4565180_4563594, gnl_DSMZ_unitig_0_quiver_consensus_5260070_5258406, gnl_DSMZ_unitig_0_quiver_consensus_5873916_5872237, gnl_DSMZ_unitig_0_quiver_consensus_835956_836534, gnl_DSMZ_unitig_0_quiver_consensus_1337740_1338132, gnl_DSMZ_unitig_0_quiver_consensus_1908697_1908185, gnl_DSMZ_unitig_0_quiver_consensus_1967312_1968049, gnl_DSMZ_unitig_0_quiver_consensus_1908170_1906956, gnl_DSMZ_unitig_0_quiver_consensus_1968596_1969837, gnl_DSMZ_unitig_0_quiver_consensus_3985814_3987070, gnl_DSMZ_unitig_0_quiver_consensus_545906_544686